One subsystem of SRR9220222.asm1 (Gibbons-Lab/2021_microbiome_course_data), a genome-scale metabolic model of an organism or community that the file does not name: 47 reactions and 18 genes.
The model file names no subsystems; reactions are grouped by the subsystem or pathway that their identifiers have in BiGG, VMH, KEGG or MetaCyc, so a group may be only a fragment of its pathway.

1. Adenylate kinase (Inorganic triphosphate), EC 2.7.4.3
   AMP + Inorganic triphosphate <=> ADP + Diphosphate  (cytosol)
   Genes: k141_288_6
   MetaNetX MNXR95451

2. Adenylate kinase (Inorganic triphosphate)
   AMP + Inorganic triphosphate <=> ADP + Diphosphate  (cytosol)
   Genes: k141_288_6

3. NCAIR synthetase and NCAIR mutase
   5-amino-1-(5-phospho-D-ribosyl)imidazole + ATP + Bicarbonate => 5-amino-1-(5-phospho-D-ribosyl)imidazole-4-carboxylate + ADP + H+ + Phosphate  (cytosol)
   Genes: k141_134_10 and k141_134_11

4. ATP pyridoxal 5'-phosphotransferase
   ATP + Pyridoxamine => ADP + Pyridoxamine 5'-phosphate + H+  (cytosol)
   Genes: k141_287_6

5. Carbamate kinase
   ATP + CO2 + Ammonium => ADP + Carbamoyl phosphate + 2 H+  (cytosol)
   Genes: k141_120_65

6. Aspartate carbamoyltransferase
   L-Aspartate + Carbamoyl phosphate => N-Carbamoyl-L-aspartate + H+ + Phosphate  (cytosol)
   Genes: k141_263_6

7. DTTP cytidine 5'-phosphotransferase
   Cytidine + DTTP <=> CMP + DTDP + H+  (cytosol)
   Genes: k141_38_25

8. CTP synthase  NH3, EC 6.3.4.2
   ATP + Ammonium + UTP => ADP + CTP + 2 H+ + Phosphate  (cytosol)
   Genes: k141_307_96
   Rhea 16597, 16598; KEGG R00571; MetaNetX MNXR96944

9. Cytidine kinase (ATP)
   ATP + Cytidine => ADP + CMP + H+  (cytosol)
   Genes: k141_38_25

10. Cytidine kinase (GTP)
   Cytidine + GTP => CMP + GDP + H+  (cytosol)
   Genes: k141_38_25

11. Cytidylate kinase (dCMP,dGTP)
   Cytidine + DGTP <=> CMP + DGDP + H+  (cytosol)
   Genes: k141_38_25

12. DATP cytidine 5'-phosphotransferase
   Cytidine + DATP => CMP + DADP + H+  (cytosol)
   Genes: k141_38_25

13. DATP uridine 5'-phosphotransferase
   DATP + Uridine => DADP + UMP + H+  (cytosol)
   Genes: k141_38_25

14. DCTP cytidine 5'-phosphotransferase
   Cytidine + DCTP => CMP + DCDP + H+  (cytosol)
   Genes: k141_38_25

15. DGTP uridine 5'-phosphotransferase
   DGTP + Uridine => DGDP + UMP + H+  (cytosol)
   Genes: k141_38_25

16. Dihydoorotic acid dehydrogenase NAD
   (S)-Dihydroorotate + NAD+ => H+ + NADH + Orotate  (cytosol)
   Genes: k141_238_181

17. Deoxyribokinase
   ATP + Deoxyribose => 2-Deoxy-D-ribose 5-phosphate + ADP + H+  (cytosol)
   Genes: k141_98_4

18. DTTP uridine 5'-phosphotransferase
   DTTP + Uridine => DTDP + UMP + H+  (cytosol)
   Genes: k141_38_25

19. DUTP cytidine 5'-phosphotransferase
   Cytidine + DUTP => CMP + DUDP + H+  (cytosol)
   Genes: k141_38_25

20. DUTP diphosphatase
   DUTP + H2O => DUMP + Diphosphate + H+  (cytosol)
   Genes: k141_308_26

21. 5'-nucleotidase (dUMP)
   DUMP + H2O => Deoxyuridine + Phosphate  (cytosol)
   Genes: k141_6_46

22. Deoxyuridine phosphorylase
   Deoxyuridine + Phosphate <=> 2-Deoxy-D-ribose 1-phosphate + Uracil  (cytosol)
   Genes: k141_167_28 or k141_167_30

23. Purine-nucleoside phosphorylase (Deoxyadenosine)
   Deoxyadenosine + Phosphate <=> 2-Deoxy-D-ribose 1-phosphate + Adenine  (cytosol)
   Genes: k141_167_28

24. Purine-nucleoside phosphorylase (Deoxyguanosine)
   Deoxyguanosine + Phosphate <=> 2-Deoxy-D-ribose 1-phosphate + Guanine  (cytosol)
   Genes: k141_167_28

25. Purine-nucleoside phosphorylase (Deoxyinosine)
   Deoxyinosine + Phosphate <=> 2-Deoxy-D-ribose 1-phosphate + Hypoxanthine  (cytosol)
   Genes: k141_167_28

26. Purine-nucleoside phosphorylase (Inosine)
   Inosine + Phosphate <=> Hypoxanthine + Alpha-D-Ribose 1-phosphate  (cytosol)
   Genes: k141_167_28

27. Purine-nucleoside phosphorylase (Adenosine)
   Adenosine + Phosphate <=> Adenine + Alpha-D-Ribose 1-phosphate  (cytosol)
   Genes: k141_167_28

28. Purine-nucleoside phosphorylase (Xanthosine)
   Phosphate + Xanthosine <=> Alpha-D-Ribose 1-phosphate + Xanthine  (cytosol)
   Genes: k141_167_28

29. Pyrimidine-nucleoside phosphorylase (cytosine)
   Cytidine + Phosphate <=> Cytosine + Alpha-D-Ribose 1-phosphate  (cytosol)
   Genes: k141_167_30

30. DUTP uridine 5'-phosphotransferase
   DUTP + Uridine => DUDP + UMP + H+  (cytosol)
   Genes: k141_38_25

31. Glutamyl-tRNA synthetase
   ATP + L-Glutamate + TRNA (Glu) => AMP + L-Glutamyl-tRNA(Glu) + Diphosphate  (cytosol)
   Genes: k141_290_1

32. 5-Methylcytosine aminohydrolase, EC 3.5.4.1
   5-Methylcytosine + H2O + H+ => Ammonium + Thymine  (cytosol)
   Genes: k141_311_40
   Rhea 30759, 30760; KEGG R01411; MetaNetX MNXR101425

33. Nucleoside triphosphate pyrophosphorylase (ditp)
   DITP(4-) + H2O => DIMP C10H12N4O7P + Diphosphate + H+  (cytosol)
   Genes: k141_27_19

34. Nucleoside triphosphate pyrophosphorylase (xtp)
   H2O + XTP => Diphosphate + Xanthosine 5'-phosphate + H+  (cytosol)
   Genes: k141_27_19

35. Nucleoside triphosphate pyrophosphorylase (dgtp)
   DGTP + H2O => DGMP + Diphosphate + H+  (cytosol)
   Genes: k141_27_19

36. Nucleoside triphosphate pyrophosphorylase (gtp)
   GTP + H2O => GMP + Diphosphate + H+  (cytosol)
   Genes: k141_27_19

37. Nucleoside triphosphate pyrophosphorylase (utp)
   H2O + UTP => Diphosphate + UMP + H+  (cytosol)
   Genes: k141_27_19

38. Nucleoside triphosphate pyrophosphorylase (itp)
   H2O + ITP => IMP + Diphosphate + H+  (cytosol)
   Genes: k141_27_19

39. Purine-nucleoside phosphorylase (Guanosine)
   Guanosine + Phosphate => Guanine + Alpha-D-Ribose 1-phosphate  (cytosol)
   Genes: k141_167_28

40. Pyrimidine-nucleoside phosphorylase (uracil)
   Phosphate + Uridine => Alpha-D-Ribose 1-phosphate + Uracil  (cytosol)
   Genes: k141_167_30

41. UTP cytidine 5'-phosphotransferase
   Cytidine + UTP => CMP + UDP + H+  (cytosol)
   Genes: k141_38_25

42. DCTP uridine 5'-phosphotransferase
   DCTP + Uridine => DCDP + UMP + H+  (cytosol)
   Genes: k141_38_25

43. UTP uridine 5'-phosphotransferase
   Uridine + UTP => UDP + UMP + H+  (cytosol)
   Genes: k141_38_25

44. Uridine kinase (ATP:Uridine)
   ATP + Uridine => ADP + UMP + H+  (cytosol)
   Genes: k141_38_25

45. Uridine kinase (GTP:Uridine)
   GTP + Uridine => GDP + UMP + H+  (cytosol)
   Genes: k141_38_25

46. Uridine kinase (ITP:Uridine)
   ITP + Uridine => IDP + UMP + H+  (cytosol)
   Genes: k141_38_25

47. ITP cytidine 5'-phosphotransferase
   Cytidine + ITP => CMP + IDP + H+  (cytosol)
   Genes: k141_23_2

Subsystem: Nucleotide Metabolism